Model Exported from COBRA Toolbox (gibbslab/GSMs): Phenylalanine metabolism
Organism: an organism or community that the file does not name
13 reactions and 52 genes.
The model file names no subsystems; reactions are grouped by the subsystem or pathway that their identifiers have in BiGG, VMH, KEGG or MetaCyc, so a group may be only a fragment of its pathway.

- 2_Oxoglutarate + L_Phenylalanine <-> L_Glutamate + Phenylpyruvate in the cytosol. L-Phenylalanine:2-oxoglutarate aminotransferase, encoded by 102605614 or (102586777 and 102590152 and 102578536 and 102584172 and 102594104 and 102586039 and 102606206) or 102597587 or (102579446 and 102589321) or (102591539 and 102605189) or 102601259.
- Oxygen + Phenylpyruvate -> CO2 + 2_Hydroxyphenylacetate in the cytosol. Phenylpyruvate:oxygen oxidoreductase (hydroxylating,decarboxylating), encoded by 102595018 and 102584109.
- NAD+ + Phenyllactate <-> NADH + H+ + Phenylpyruvate in the cytosol. Phenyllactate:NAD+ oxidoreductase, encoded by 102590277.
- Phenylpyruvate <-> 2_Hydroxy_3_phenylpropenoate in the cytosol. Phenylpyruvate keto-enol-isomerase, encoded by 102602878 and 102582498.
- NAD+ + (3S)_3_Hydroxyadipyl_CoA <-> NADH + H+ + 3_Oxoadipyl_CoA in the cytosol. (S)-3-hydroxyacyl-CoA:NAD+ oxidoreductase, encoded by 102593138.
- L_Phenylalanine <-> CO2 + Phenethylamine in the cytosol. L-Phenylalanine carboxy-lyase, no gene assigned.
- H2O + Oxygen + Phenethylamine <-> NH3 + Hydrogen peroxide + Phenylacetaldehyde in the cytosol. Phenethylamine:oxygen oxidoreductase (deaminating), encoded by 102591556 and 102600413 and 102605322 and 102584319 and 102586593 and 102578904 and 102580758 and 102586410 and 102603512 and 102583802 and 102581835.
- H2O + NAD+ + Phenylacetaldehyde -> NADH + H+ + Phenylacetic acid in the cytosol. Phenylacetaldehyde:NAD+ oxidoreductase, no gene assigned.
- H2O + NADP+ + Phenylacetaldehyde <-> H+ + NADPH + Phenylacetic acid in the cytosol. Aldehyde:NADP+ oxidoreductase, no gene assigned.
- S_Adenosyl_L_methionine + Caffeoyl_CoA -> S_Adenosyl_L_homocysteine + Feruloyl_CoA in the cytosol. S-Adenosyl-L-methionine:caffeoyl-CoA 3-O-methyltransferase, encoded by 102586472 and 102586332 and 102595685 and 102578946 and 102599242 and 102586657 and 102585995.
- L_Phenylalanine -> NH3 + trans_Cinnamate in the cytosol. L-Phenylalanine ammonia-lyase, encoded by 102585026 and 102596343 and 102595248 and 102585357 and 102597781 and 102582618 and 102605661 and 102596891 and 102596017 and 107057661 and 102587888.
- Oxygen + L_Phenylalanine <-> CO2 + 2_Phenylacetamide in the cytosol. L-Phenylalanine:oxygen 2-oxidoreductase (decarboxylating), no gene assigned.
- H2O + 2_Phenylacetamide -> NH3 + Phenylacetic acid in the cytosol. 2-phenylacetamide amidohydrolase, encoded by 102592174 and 102579686 and 107063080.